indole glucosinolate breakdown (insect chewing induced) in Arabidopsis thaliana
Subsystem of ARA (lmarmiesse/TIMViz), a genome-scale metabolic model of Arabidopsis thaliana. It holds 14 reactions and 7 genes.

1. RXN-12205
   indole-3-carboxaldehyde -> indole-3-carboxylate  (cytosol)

2. RXN-12207
   L-ascorbate + indolylmethylisothiocyanate -> thiocyanate + ascorbigen  (cytosol)

3. RXN-12206
   indole-3-acetate -> indole-3-carboxylate  (cytosol)

4. RXNQT-4351
   indolylmethyl glucosinolate aglycone -> indole-3-acetonitrile  (cytosol)
   Genes: unknown gene

5. RXN-1404, EC 3.5.5.1
   2 H2O + indole-3-acetonitrile -> ammonia + H+ + indole-3-acetate  (cytosol)
   Genes: GQT-942 or GQT-941 or NIT2 [AT3G44300] or NIT1 [AT3G44310] or NIT3 [AT3G44320] or NIT4 [AT5G22300] or GQT-942 or GQT-941 or NIT2 [AT3G44300] or NIT1 [AT3G44310] or NIT3 [AT3G44320] or NIT4 [AT5G22300]

6. RXNQT-4358
   H+ + indole-3-carbinol + L-ascorbate -> ascorbigen + H2O  (cytosol)

7. RXNQT-4352
   H2O + indolylmethylisothiocyanate -> H+ + thiocyanate + indole-3-carbinol  (cytosol)

8. RXNQT-4355
   indole-3-carbinol -> 2 H+ + indole-3-carboxaldehyde  (cytosol)

9. RXNQT-4354
   indole-3-carbinol -> methyl indole-3-carboxylate  (cytosol)

10. RXNQT-4353
   indole-3-carbinol -> 3,3'-diindolylmethane  (cytosol)

11. RXNQT-4357
   indole-3-carbinol + L-cysteine -> H2O + indol-3-ylmethyl-cysteine  (cytosol)

12. RXN-1444
   H2O + indolylmethyl-glucosinolate -> H+ + β-D-glucose + indolylmethyl glucosinolate aglycone  (cytosol)
   Genes: PEN2 [AT2G44490] or PEN2 [AT2G44490] or PEN2 [AT2G44490]

13. RXNQT-4350
   indolylmethyl glucosinolate aglycone -> sulfate + indolylmethylisothiocyanate  (cytosol)

14. RXNQT-4356
   indole-3-carbinol + glutathione -> indol-3-ylmethyl-glutathione + H2O  (cytosol)

Genes: PEN2, GQT-942, GQT-941, NIT2, NIT1, NIT3, NIT4